Cysteine and methionine metabolism in Limosilactobacillus reuteri
Subsystem of Lactobacillus reuteri strain UBA625 (Tjmoutinho/Lactobacillus), a genome-scale metabolic model of Limosilactobacillus reuteri. It holds 8 reactions and 8 genes.
The model file names no subsystems; reactions are grouped by the subsystem or pathway that their identifiers have in BiGG, VMH, KEGG or MetaCyc, so a group may be only a fragment of its pathway.

1. Methylthioadenosine methylthioribohydrolase, EC 3.2.2.16, 3.2.2.9
   H2O + 5-Methylthioadenosine ⇌ Adenine + 5-Methylthio-D-ribose  (cytosol)
   Genes: 1598_._348_._peg_._210 and 1598_._348_._peg_._210

2. S-Adenosyl-L-homocysteine homocysteinylribohydrolase, EC 3.2.2.9
   H2O + S-Adenosyl-homocysteine ⇌ Adenine + S-Ribosylhomocysteine  (cytosol)
   Genes: 1598_._348_._peg_._210 and 1598_._348_._peg_._210

3. L-Cysteine hydrogen-sulfide-lyase (deaminating; pyruvate-forming), EC 4.1.99.1, 4.4.1.1, 4.4.1.28
   H2O + L-Cysteine → NH3 + Pyruvate + H+ + H2S  (cytosol)
   Genes: 1598_._348_._peg_._893

4. 3-Mercaptolactate:NAD+ oxidoreductase, EC 1.1.1.27
   NAD + 3-Mercaptolactate ⇌ NADH + H+ + Mercaptopyruvate  (cytosol)
   Genes: 1598_._348_._peg_._1299 or 1598_._348_._peg_._184 or 1598_._348_._peg_._304 or 1598_._348_._peg_._433

5. 2-keto-4-methylthiobutyrate transamination, EC 2.6.1.5, 2.6.1.57
   L-Glutamate + 4-methylthio 2-oxobutyrate ⇌ 2-Oxoglutarate + L-Methionine  (cytosol)
   Genes: 1598_._348_._peg_._1123

6. ATP:L-methionine S-adenosyltransferase, EC 2.5.1.6
   H2O + ATP + L-Methionine → Phosphate + PPi + S-Adenosyl-L-methionine + H+  (cytosol)
   Genes: 1598_._348_._peg_._328

7. 5-Methyltetrahydrofolate:L-homocysteine S-methyltransferase, EC 2.1.1.13
   L-Methionine + Tetrahydrofolate → Homocysteine + 5-Methyltetrahydrofolate  (cytosol)

8. S-Adenosyl-L-homocysteine hydrolase, EC 3.3.1.1
   H2O + S-Adenosyl-homocysteine → Homocysteine + Adenosine  (cytosol)